iYL1228 strain model KP12773: Transport, Outer Membrane Porin (part 2 of 2)
Organism: Klebsiella pneumoniae strain KP12773
240 reactions and 6 genes.

reaction | equation | compartment | EC | gene rule | PMID
GLYC3Ptex: Glycerol-3-phosphate transport via diffusion (extracellular to periplasm) | Glycerol 3-phosphate [extracellular space] <=> Glycerol 3-phosphate [periplasm] | several | - | phoE [KPN_00282] or ompC [KPN_02636] or KPN_02430 or ompF [KPN_00956] or ompN [KPN_01445] | -
GLYCAtex: D-glycerate transport via diffusion (extracellular to periplasm) | (R)-Glycerate [extracellular space] <=> (R)-Glycerate [periplasm] | several | - | phoE [KPN_00282] or ompC [KPN_02636] or KPN_02430 or ompF [KPN_00956] or ompN [KPN_01445] | -
GLYCLTtex: Glycolate transport via diffusion (extracellular to periplasm) | Glycolate C2H3O3 [extracellular space] <=> Glycolate C2H3O3 [periplasm] | several | - | phoE [KPN_00282] or ompC [KPN_02636] or KPN_02430 or ompF [KPN_00956] or ompN [KPN_01445] | -
GLYCtex: Glycerol transport via diffusion (extracellular to periplasm) | Glycerol [extracellular space] <=> Glycerol [periplasm] | several | - | phoE [KPN_00282] or ompC [KPN_02636] or KPN_02430 or ompF [KPN_00956] or ompN [KPN_01445] | -
GLYtex: Glycine transport via diffusion (extracellular to periplasm) | Glycine [extracellular space] <=> Glycine [periplasm] | several | - | phoE [KPN_00282] or ompC [KPN_02636] or KPN_02430 or ompF [KPN_00956] or ompN [KPN_01445] | -
GMPtex: GMP transport via diffusion (extracellular to periplasm) | GMP C10H12N5O8P [extracellular space] <=> GMP C10H12N5O8P [periplasm] | several | - | phoE [KPN_00282] or ompC [KPN_02636] or KPN_02430 or ompF [KPN_00956] or ompN [KPN_01445] | -
GSNtex: Guanosine transport via diffusion (extracellular to periplasm) | Guanosine [extracellular space] <=> Guanosine [periplasm] | several | - | phoE [KPN_00282] or ompC [KPN_02636] or KPN_02430 or ompF [KPN_00956] or ompN [KPN_01445] | -
GTHOXtex: Glutathione (ox) transport via diffusion (extracellular to periplasm) | Oxidized glutathione [extracellular space] <=> Oxidized glutathione [periplasm] | several | - | phoE [KPN_00282] or ompC [KPN_02636] or KPN_02430 or ompF [KPN_00956] or ompN [KPN_01445] | -
GTHRDtex: Glutathione transport via diffusion (extracellular to periplasm) | Reduced glutathione [extracellular space] <=> Reduced glutathione [periplasm] | several | - | phoE [KPN_00282] or ompC [KPN_02636] or KPN_02430 or ompF [KPN_00956] or ompN [KPN_01445] | -
GTPtex: GTP transport via diffusion (extracellular to periplasm) | GTP C10H12N5O14P3 [extracellular space] <=> GTP C10H12N5O14P3 [periplasm] | several | - | phoE [KPN_00282] or ompC [KPN_02636] or KPN_02430 or ompF [KPN_00956] or ompN [KPN_01445] | -
H2O2tex: Hydrogen peroxide transport via diffusion (external) | Hydrogen peroxide [extracellular space] <=> Hydrogen peroxide [periplasm] | several | - | phoE [KPN_00282] or ompC [KPN_02636] or KPN_02430 or ompF [KPN_00956] or ompN [KPN_01445] | -
H2Stex: H2s transport via diffusion (extracellular to periplasm) | Hydrogen sulfide [extracellular space] <=> Hydrogen sulfide [periplasm] | several | - | phoE [KPN_00282] or ompC [KPN_02636] or KPN_02430 or ompF [KPN_00956] or ompN [KPN_01445] | -
H2tex: Hydrogen transport via diffusion (extracellular to periplasm) | Hydrogen [extracellular space] <=> Hydrogen [periplasm] | several | - | phoE [KPN_00282] or ompC [KPN_02636] or KPN_02430 or ompF [KPN_00956] or ompN [KPN_01445] | -
HCINNMtex: 3-hydroxycinnamic acid transport via diffusion (extracellular to periplasm) | 3-hydroxycinnamic acid [extracellular space] <=> 3-hydroxycinnamic acid [periplasm] | several | - | phoE [KPN_00282] or ompC [KPN_02636] or KPN_02430 or ompF [KPN_00956] or ompN [KPN_01445] | -
HG2tex: Mercury (Hg+2) transport via diffusion (extracellular to periplasm) | Mercury charged 2 Hg [extracellular space] <=> Mercury charged 2 Hg [periplasm] | several | - | phoE [KPN_00282] or ompC [KPN_02636] or KPN_02430 or ompF [KPN_00956] or ompN [KPN_01445] | -
HIStex: L-histidine transport via diffusion (extracellular to periplasm) | L-Histidine [extracellular space] <=> L-Histidine [periplasm] | several | - | phoE [KPN_00282] or ompC [KPN_02636] or KPN_02430 or ompF [KPN_00956] or ompN [KPN_01445] | -
HOMtex: L-homoserine transport via diffusion (extracellular to periplasm) | L-Homoserine [extracellular space] <=> L-Homoserine [periplasm] | several | - | phoE [KPN_00282] or ompC [KPN_02636] or KPN_02430 or ompF [KPN_00956] or ompN [KPN_01445] | -
HPPPNtex: 3-(3-hydroxyphenyl)propionate transport via diffusion (extracellular to periplasm) | 3-(3-hydroxy-phenyl)propionate [extracellular space] <=> 3-(3-hydroxy-phenyl)propionate [periplasm] | several | - | phoE [KPN_00282] or ompC [KPN_02636] or KPN_02430 or ompF [KPN_00956] or ompN [KPN_01445] | -
HXAtex: Hexanoate transport via diffusion (extracellular to periplasm) | Hexanoate (n-C6:0) [periplasm] => Hexanoate (n-C6:0) [extracellular space] | several | - | phoE [KPN_00282] or ompC [KPN_02636] or KPN_02430 or ompF [KPN_00956] or ompN [KPN_01445] | -
HYXNtex: Hypoxanthine transport via diffusion (extracellular to periplasm) | Hypoxanthine [extracellular space] <=> Hypoxanthine [periplasm] | several | - | phoE [KPN_00282] or ompC [KPN_02636] or KPN_02430 or ompF [KPN_00956] or ompN [KPN_01445] | -
Htex: Proton transport via diffusion (extracellular to periplasm) | H+ [extracellular space] <=> H+ [periplasm] | several | - | phoE [KPN_00282] or ompC [KPN_02636] or KPN_02430 or ompF [KPN_00956] or ompN [KPN_01445] | -
IDONtex: L-idonate transport via diffusion (extracellular to periplasm) | L-Idonate [extracellular space] <=> L-Idonate [periplasm] | several | - | phoE [KPN_00282] or ompC [KPN_02636] or KPN_02430 or ompF [KPN_00956] or ompN [KPN_01445] | -
ILEtex: L-isoleucine transport via diffusion (extracellular to periplasm) | L-Isoleucine [extracellular space] <=> L-Isoleucine [periplasm] | several | - | phoE [KPN_00282] or ompC [KPN_02636] or KPN_02430 or ompF [KPN_00956] or ompN [KPN_01445] | -
IMPtex: IMP transport via diffusion (extracellular to periplasm) | IMP C10H11N4O8P [extracellular space] <=> IMP C10H11N4O8P [periplasm] | several | - | phoE [KPN_00282] or ompC [KPN_02636] or KPN_02430 or ompF [KPN_00956] or ompN [KPN_01445] | -
INDOLEtex: Indole transport via diffusion (extracellular to periplasm) | Indole [extracellular space] <=> Indole [periplasm] | several | - | phoE [KPN_00282] or ompC [KPN_02636] or KPN_02430 or ompF [KPN_00956] or ompN [KPN_01445] | -
INSTtex: Inositol transport via diffusion (extracellular to periplasm) | Myo-Inositol [extracellular space] <=> Myo-Inositol [periplasm] | several | - | phoE [KPN_00282] or ompC [KPN_02636] or KPN_02430 or ompF [KPN_00956] or ompN [KPN_01445] | -
ISETACtex: Isethionate transport via diffusion (extracellular to periplasm) | Isethionic acid [extracellular space] <=> Isethionic acid [periplasm] | several | - | phoE [KPN_00282] or ompC [KPN_02636] or KPN_02430 or ompF [KPN_00956] or ompN [KPN_01445] | -
Ktex: Potassium transport via diffusion (extracellular to periplasm) | Potassium [extracellular space] <=> Potassium [periplasm] | several | - | phoE [KPN_00282] or ompC [KPN_02636] or KPN_02430 or ompF [KPN_00956] or ompN [KPN_01445] | -
L_LACtex: L-lactate transport via diffusion (extracellular to periplasm) | L-Lactate [extracellular space] <=> L-Lactate [periplasm] | several | - | phoE [KPN_00282] or ompC [KPN_02636] or KPN_02430 or ompF [KPN_00956] or ompN [KPN_01445] | -
LCTStex: Lactose transport via diffusion (extracellular to periplasm) | Lactose C12H22O11 [extracellular space] <=> Lactose C12H22O11 [periplasm] | several | - | phoE [KPN_00282] or ompC [KPN_02636] or KPN_02430 or ompF [KPN_00956] or ompN [KPN_01445] | -
LEUtex: L-leucine transport via diffusion (extracellular to periplasm) | L-Leucine [extracellular space] <=> L-Leucine [periplasm] | several | - | phoE [KPN_00282] or ompC [KPN_02636] or KPN_02430 or ompF [KPN_00956] or ompN [KPN_01445] | -
LYStex: L-lysine transport via diffusion (extracellular to periplasm) | L-Lysine [extracellular space] <=> L-Lysine [periplasm] | several | - | phoE [KPN_00282] or ompC [KPN_02636] or KPN_02430 or ompF [KPN_00956] or ompN [KPN_01445] | -
LYXtex: L-Lyxose transport via diffusion (extracellular to periplasm) | L-Lyxose [extracellular space] <=> L-Lyxose [periplasm] | several | - | phoE [KPN_00282] or ompC [KPN_02636] or KPN_02430 or ompF [KPN_00956] or ompN [KPN_01445] | -
MALDtex: D-Malate transport via diffusion (extracellular to periplasm) | D-Malate [periplasm] => D-Malate [extracellular space] | several | - | phoE [KPN_00282] or ompC [KPN_02636] or KPN_02430 or ompF [KPN_00956] or ompN [KPN_01445] | -
MALtex: Malate transport via diffusion (extracellular to periplasm) | L-Malate [extracellular space] <=> L-Malate [periplasm] | several | - | phoE [KPN_00282] or ompC [KPN_02636] or KPN_02430 or ompF [KPN_00956] or ompN [KPN_01445] | -
MAN6Ptex: Mannose 6-phosphate transport via diffusion (extracellular to periplasm) | D-Mannose 6-phosphate [extracellular space] <=> D-Mannose 6-phosphate [periplasm] | several | - | phoE [KPN_00282] or ompC [KPN_02636] or KPN_02430 or ompF [KPN_00956] or ompN [KPN_01445] | -
MANGLYCtex: 2-O-alpha-mannosyl-D-glycerate transport via diffusion (extracellular to periplasm) | 2(alpha-D-Mannosyl)-D-glycerate [extracellular space] <=> 2(alpha-D-Mannosyl)-D-glycerate [periplasm] | several | - | phoE [KPN_00282] or ompC [KPN_02636] or KPN_02430 or ompF [KPN_00956] or ompN [KPN_01445] | -
MANtex: D-mannose transport via diffusion (extracellular to periplasm) | D-Mannose [extracellular space] <=> D-Mannose [periplasm] | several | - | phoE [KPN_00282] or ompC [KPN_02636] or KPN_02430 or ompF [KPN_00956] or ompN [KPN_01445] | -
MELIBtex: Melibiose transport via diffusion (extracellular to periplasm) | Melibiose C12H22O11 [extracellular space] <=> Melibiose C12H22O11 [periplasm] | several | - | phoE [KPN_00282] or ompC [KPN_02636] or KPN_02430 or ompF [KPN_00956] or ompN [KPN_01445] | -
METDtex: D-methionine transport via diffusion (extracellular to periplasm) | D-Methionine [extracellular space] <=> D-Methionine [periplasm] | several | - | phoE [KPN_00282] or ompC [KPN_02636] or KPN_02430 or ompF [KPN_00956] or ompN [KPN_01445] | -
METSOX1tex: L-methionine S-oxide diffusion (extracellular) | L-Methionine Sulfoxide [extracellular space] <=> L-Methionine Sulfoxide [periplasm] | several | - | phoE [KPN_00282] or ompC [KPN_02636] or KPN_02430 or ompF [KPN_00956] or ompN [KPN_01445] | -
METSOX2tex: L-methionine R-oxide diffusion (extracellular) | L-methionine-R-sulfoxide [extracellular space] <=> L-methionine-R-sulfoxide [periplasm] | several | - | phoE [KPN_00282] or ompC [KPN_02636] or KPN_02430 or ompF [KPN_00956] or ompN [KPN_01445] | -
METtex: L-methionine transport via diffusion (extracellular to periplasm) | L-Methionine [extracellular space] <=> L-Methionine [periplasm] | several | - | phoE [KPN_00282] or ompC [KPN_02636] or KPN_02430 or ompF [KPN_00956] or ompN [KPN_01445] | -
MG2tex: Magnesium (Mg+2) transport via diffusion (extracellular to periplasm) | Magnesium [extracellular space] <=> Magnesium [periplasm] | several | - | phoE [KPN_00282] or ompC [KPN_02636] or KPN_02430 or ompF [KPN_00956] or ompN [KPN_01445] | -
MMETtex: S-methyl-L-methionine transport via diffusion (extracellular to periplasm) | S-Methyl-L-methionine [extracellular space] <=> S-Methyl-L-methionine [periplasm] | several | - | phoE [KPN_00282] or ompC [KPN_02636] or KPN_02430 or ompF [KPN_00956] or ompN [KPN_01445] | -
MNLtex: Mannitol transport via diffusion (extracellular to periplasm) | D-Mannitol [extracellular space] <=> D-Mannitol [periplasm] | several | - | phoE [KPN_00282] or ompC [KPN_02636] or KPN_02430 or ompF [KPN_00956] or ompN [KPN_01445] | -
MNtex: Manganese (Mn+2) transport via diffusion (extracellular to periplasm) | Manganese [extracellular space] <=> Manganese [periplasm] | several | - | phoE [KPN_00282] or ompC [KPN_02636] or KPN_02430 or ompF [KPN_00956] or ompN [KPN_01445] | -
MOBDtex: Molybdate transport via diffusion (extracellular to periplasm) | Molybdate [extracellular space] <=> Molybdate [periplasm] | several | - | phoE [KPN_00282] or ompC [KPN_02636] or KPN_02430 or ompF [KPN_00956] or ompN [KPN_01445] | -
MSO3tex: Methanesulfonate transport via diffusion (extracellular to periplasm) | Methanesulfonate [extracellular space] <=> Methanesulfonate [periplasm] | several | - | phoE [KPN_00282] or ompC [KPN_02636] or KPN_02430 or ompF [KPN_00956] or ompN [KPN_01445] | -
N2Otex: Nitrious oxide transport via diffusion (extracellular to periplasm) | Nitrous oxide [extracellular space] <=> Nitrous oxide [periplasm] | several | - | phoE [KPN_00282] or ompC [KPN_02636] or KPN_02430 or ompF [KPN_00956] or ompN [KPN_01445] | -
NACtex: Nicotinic acid transport via diffusion (extracellular to periplasm) | Nicotinate [extracellular space] <=> Nicotinate [periplasm] | several | - | phoE [KPN_00282] or ompC [KPN_02636] or KPN_02430 or ompF [KPN_00956] or ompN [KPN_01445] | -
NAtex: Sodium transport via diffusion (extracellular to periplasm) | Sodium [extracellular space] <=> Sodium [periplasm] | several | - | phoE [KPN_00282] or ompC [KPN_02636] or KPN_02430 or ompF [KPN_00956] or ompN [KPN_01445] | -
NH4tex: Ammonia transport via diffusion (extracellular to periplasm) | Ammonium [extracellular space] <=> Ammonium [periplasm] | several | - | phoE [KPN_00282] or ompC [KPN_02636] or KPN_02430 or ompF [KPN_00956] or ompN [KPN_01445] or KPN_SPONT | -
NI2tex: Nickel transport via diffusion (extracellular to periplasm) | Nickel [extracellular space] <=> Nickel [periplasm] | several | - | phoE [KPN_00282] or ompC [KPN_02636] or KPN_02430 or ompF [KPN_00956] or ompN [KPN_01445] | -
NMNtex: NMN transport via diffusion (extracellular to periplasm) | NMN C11H14N2O8P [extracellular space] <=> NMN C11H14N2O8P [periplasm] | several | - | phoE [KPN_00282] or ompC [KPN_02636] or KPN_02430 or ompF [KPN_00956] or ompN [KPN_01445] | -
NO2tex: Nitrite transport via diffusion (extracellular to periplasm) | Nitrite [periplasm] => Nitrite [extracellular space] | several | - | phoE [KPN_00282] or ompC [KPN_02636] or KPN_02430 or ompF [KPN_00956] or ompN [KPN_01445] | -
NO3tex: Nitrate transport via diffusion (extracellular to periplasm) | Nitrate [periplasm] => Nitrate [extracellular space] | several | - | phoE [KPN_00282] or ompC [KPN_02636] or KPN_02430 or ompF [KPN_00956] or ompN [KPN_01445] | -
NOtex: Nitric oxide transport via diffusion (extracellular to periplasm) | Nitric oxide [extracellular space] <=> Nitric oxide [periplasm] | several | - | phoE [KPN_00282] or ompC [KPN_02636] or KPN_02430 or ompF [KPN_00956] or ompN [KPN_01445] | -
O2Stex: Superoxide anion transport via diffusion (extracellular to periplasm) | Superoxide anion [extracellular space] <=> Superoxide anion [periplasm] | several | - | phoE [KPN_00282] or ompC [KPN_02636] or KPN_02430 or ompF [KPN_00956] or ompN [KPN_01445] | -
O2tex: Oxygen transport via diffusion (extracellular to periplasm) | O2 [extracellular space] <=> O2 [periplasm] | several | - | phoE [KPN_00282] or ompC [KPN_02636] or KPN_02430 or ompF [KPN_00956] or ompN [KPN_01445] | -
OCTAtex: Octanoate transport via diffusion (extracellular to periplasm) | Octanoate (n-C8:0) [extracellular space] <=> Octanoate (n-C8:0) [periplasm] | several | - | phoE [KPN_00282] or ompC [KPN_02636] or KPN_02430 or ompF [KPN_00956] or ompN [KPN_01445] | -
ORNtex: Ornithine transport via diffusion (extracellular to periplasm) | Ornithine [extracellular space] <=> Ornithine [periplasm] | several | - | phoE [KPN_00282] or ompC [KPN_02636] or KPN_02430 or ompF [KPN_00956] or ompN [KPN_01445] | -
OROTtex: Orotate transport via diffusion (extracellular to periplasm) | Orotate C5H3N2O4 [extracellular space] <=> Orotate C5H3N2O4 [periplasm] | several | - | phoE [KPN_00282] or ompC [KPN_02636] or KPN_02430 or ompF [KPN_00956] or ompN [KPN_01445] | -
PACALDtex: Phenethylacetaldehyde transport via diffusion (extracellular to periplasm) | Phenylacetaldehyde [extracellular space] <=> Phenylacetaldehyde [periplasm] | several | - | phoE [KPN_00282] or ompC [KPN_02636] or KPN_02430 or ompF [KPN_00956] or ompN [KPN_01445] | -
PEAMNtex: Phenethylamine transport via diffusion (extracellular to periplasm) | Phenethylamine [periplasm] => Phenethylamine [extracellular space] | several | - | phoE [KPN_00282] or ompC [KPN_02636] or KPN_02430 or ompF [KPN_00956] or ompN [KPN_01445] | -
PHEtex: L-phenylalanine transport via diffusion (extracellular to periplasm) | L-Phenylalanine [extracellular space] <=> L-Phenylalanine [periplasm] | several | - | phoE [KPN_00282] or ompC [KPN_02636] or KPN_02430 or ompF [KPN_00956] or ompN [KPN_01445] | -
PItex: Phosphate transport via diffusion (extracellular to periplasm) | Phosphate [extracellular space] <=> Phosphate [periplasm] | several | - | phoE [KPN_00282] or ompC [KPN_02636] or KPN_02430 or ompF [KPN_00956] or ompN [KPN_01445] | -
PNTOtex: Pantothenate transport via diffusion (extracellular to periplasm) | (R)-Pantothenate [extracellular space] <=> (R)-Pantothenate [periplasm] | several | - | phoE [KPN_00282] or ompC [KPN_02636] or KPN_02430 or ompF [KPN_00956] or ompN [KPN_01445] | -
PPALtex: Propanal transport via diffusion (extracellular to periplasm) | Propanal [extracellular space] <=> Propanal [periplasm] | several | - | phoE [KPN_00282] or ompC [KPN_02636] or KPN_02430 or ompF [KPN_00956] or ompN [KPN_01445] | -
PPAtex: Propionate transport via diffusion | Propionate (n-C3:0) [extracellular space] <=> Propionate (n-C3:0) [periplasm] | several | - | phoE [KPN_00282] or ompC [KPN_02636] or KPN_02430 or ompF [KPN_00956] or ompN [KPN_01445] | -
PPPNtex: 3-phenylpropionate transport via diffusion (extracellular to periplasm) | Phenylpropanoate [extracellular space] <=> Phenylpropanoate [periplasm] | several | - | phoE [KPN_00282] or ompC [KPN_02636] or KPN_02430 or ompF [KPN_00956] or ompN [KPN_01445] | -
PPTtex: Phosphonate transport via diffusion (extracellular to periplasm) | Phosphonate [extracellular space] <=> Phosphonate [periplasm] | several | - | phoE [KPN_00282] or ompC [KPN_02636] or KPN_02430 or ompF [KPN_00956] or ompN [KPN_01445] | -
PROGLYtex: L-Prolinylglycine transport via diffusion (extracellular to periplasm) | L-Prolinylglycine [extracellular space] <=> L-Prolinylglycine [periplasm] | several | - | phoE [KPN_00282] or ompC [KPN_02636] or KPN_02430 or ompF [KPN_00956] or ompN [KPN_01445] | -
PROtex: L-proline transport via diffusion (extracellular to periplasm) | L-Proline [extracellular space] <=> L-Proline [periplasm] | several | - | phoE [KPN_00282] or ompC [KPN_02636] or KPN_02430 or ompF [KPN_00956] or ompN [KPN_01445] | -
PSCLYStex: Psicoselysine transporter via diffusion (extracellular) | Psicoselysine [extracellular space] <=> Psicoselysine [periplasm] | several | - | phoE [KPN_00282] or ompC [KPN_02636] or KPN_02430 or ompF [KPN_00956] or ompN [KPN_01445] | -
PSERtex: Phospho-L-serine transport via diffusion (extracellular to periplasm) | O-Phospho-L-serine [extracellular space] <=> O-Phospho-L-serine [periplasm] | several | - | phoE [KPN_00282] or ompC [KPN_02636] or KPN_02430 or ompF [KPN_00956] or ompN [KPN_01445] | -
PTRCtex: Putrescine transport via diffusion (extracellular to periplasm) | Putrescine [extracellular space] <=> Putrescine [periplasm] | several | - | phoE [KPN_00282] or ompC [KPN_02636] or KPN_02430 or ompF [KPN_00956] or ompN [KPN_01445] | -
PYRtex: Pyruvate transport via diffusion (extracellular to periplasm) | Pyruvate [extracellular space] <=> Pyruvate [periplasm] | several | - | phoE [KPN_00282] or ompC [KPN_02636] or KPN_02430 or ompF [KPN_00956] or ompN [KPN_01445] | -
R5Ptex: Ribose 5-phosphate transport via diffusion (extracellular to periplasm) | Alpha-D-Ribose 5-phosphate [extracellular space] <=> Alpha-D-Ribose 5-phosphate [periplasm] | several | - | phoE [KPN_00282] or ompC [KPN_02636] or KPN_02430 or ompF [KPN_00956] or ompN [KPN_01445] | -
RIBtex: Ribose transport via diffusion (extracellular to periplasm) | D-Ribose [extracellular space] <=> D-Ribose [periplasm] | several | - | phoE [KPN_00282] or ompC [KPN_02636] or KPN_02430 or ompF [KPN_00956] or ompN [KPN_01445] | -
RMNtex: L-rhamnose transport via diffusion (extracellular to periplasm) | L-Rhamnose [extracellular space] <=> L-Rhamnose [periplasm] | several | - | phoE [KPN_00282] or ompC [KPN_02636] or KPN_02430 or ompF [KPN_00956] or ompN [KPN_01445] | -
SBTtex: D-sorbitol transport via diffusion (extracellular to periplasm) | D-Sorbitol [extracellular space] <=> D-Sorbitol [periplasm] | several | - | phoE [KPN_00282] or ompC [KPN_02636] or KPN_02430 or ompF [KPN_00956] or ompN [KPN_01445] | -
SERtex: L-serine transport via diffusion (extracellular to periplasm) | L-Serine [extracellular space] <=> L-Serine [periplasm] | several | - | phoE [KPN_00282] or ompC [KPN_02636] or KPN_02430 or ompF [KPN_00956] or ompN [KPN_01445] | -
SKMtex: Shikimate transport via diffusion (extracellular to periplasm) | Shikimate [extracellular space] <=> Shikimate [periplasm] | several | - | phoE [KPN_00282] or ompC [KPN_02636] or KPN_02430 or ompF [KPN_00956] or ompN [KPN_01445] | -
SO2tex: SO2 transport via diffusion (extracellular to periplasm) | Sulfur dioxide [extracellular space] <=> Sulfur dioxide [periplasm] | several | - | phoE [KPN_00282] or ompC [KPN_02636] or KPN_02430 or ompF [KPN_00956] or ompN [KPN_01445] | -
SO3tex: Sulfite transport via diffusion (extracellular to periplasm) | Sulfite [extracellular space] <=> Sulfite [periplasm] | several | - | phoE [KPN_00282] or ompC [KPN_02636] or KPN_02430 or ompF [KPN_00956] or ompN [KPN_01445] | -
SO4tex: Sulfate transport via diffusion (extracellular to periplasm) | Sulfate [extracellular space] <=> Sulfate [periplasm] | several | - | phoE [KPN_00282] or ompC [KPN_02636] or KPN_02430 or ompF [KPN_00956] or ompN [KPN_01445] | -
SPMDtex: Spermidine transport via diffusion (extracellular to periplasm) | Spermidine [extracellular space] <=> Spermidine [periplasm] | several | - | phoE [KPN_00282] or ompC [KPN_02636] or KPN_02430 or ompF [KPN_00956] or ompN [KPN_01445] | -
SUCCtex: Succinate transport via diffusion (extracellular to periplasm) | Succinate [periplasm] => Succinate [extracellular space] | several | - | phoE [KPN_00282] or ompC [KPN_02636] or KPN_02430 or ompF [KPN_00956] or ompN [KPN_01445] | -
SULFACtex: Sulfoaceate transport via diffusion (extracellular to periplasm) | Sulfoacetate [extracellular space] <=> Sulfoacetate [periplasm] | several | - | phoE [KPN_00282] or ompC [KPN_02636] or KPN_02430 or ompF [KPN_00956] or ompN [KPN_01445] | -
TARTRtex: Tartrate transport via diffusion (extracellular to periplasm) | L-tartrate [periplasm] => L-tartrate [extracellular space] | several | - | phoE [KPN_00282] or ompC [KPN_02636] or KPN_02430 or ompF [KPN_00956] or ompN [KPN_01445] | -
TAURtex: Taurine transport via diffusion (extracellular to periplasm) | Taurine C2H7NO3S [extracellular space] <=> Taurine C2H7NO3S [periplasm] | several | - | phoE [KPN_00282] or ompC [KPN_02636] or KPN_02430 or ompF [KPN_00956] or ompN [KPN_01445] | -
TCYNTtex: Thiocyanate transport via diffusion (extracellular to periplasm) | Thiocyanate [extracellular space] <=> Thiocyanate [periplasm] | several | - | phoE [KPN_00282] or ompC [KPN_02636] or KPN_02430 or ompF [KPN_00956] or ompN [KPN_01445] | -
THMDtex: Thymidine transport via diffusion (extracellular to periplasm) | Thymidine C10H14N2O5 [extracellular space] <=> Thymidine C10H14N2O5 [periplasm] | several | - | phoE [KPN_00282] or ompC [KPN_02636] or KPN_02430 or ompF [KPN_00956] or ompN [KPN_01445] | -
THMtex: Thiamine transport via diffusion (extracellular to periplasm) | Thiamin [extracellular space] <=> Thiamin [periplasm] | several | - | phoE [KPN_00282] or ompC [KPN_02636] or KPN_02430 or ompF [KPN_00956] or ompN [KPN_01445] | -
THRPtex: Phospho-L-threonine transport via diffusion (extracellular to periplasm) | L-Threonine O-3-phosphate [extracellular space] <=> L-Threonine O-3-phosphate [periplasm] | several | - | phoE [KPN_00282] or ompC [KPN_02636] or KPN_02430 or ompF [KPN_00956] or ompN [KPN_01445] | -
THRtex: L-threonine transport via diffusion (extracellular to periplasm) | L-Threonine [periplasm] => L-Threonine [extracellular space] | several | - | phoE [KPN_00282] or ompC [KPN_02636] or KPN_02430 or ompF [KPN_00956] or ompN [KPN_01445] | -
THYMtex: Thymine transport via diffusion (extracellular to periplasm) | Thymine C5H6N2O2 [extracellular space] <=> Thymine C5H6N2O2 [periplasm] | several | - | phoE [KPN_00282] or ompC [KPN_02636] or KPN_02430 or ompF [KPN_00956] or ompN [KPN_01445] | -
TMAOtex: Trimethylamine N-oxide transport via diffusion (extracellular to periplasm) | Trimethylamine N-oxide [extracellular space] <=> Trimethylamine N-oxide [periplasm] | several | - | phoE [KPN_00282] or ompC [KPN_02636] or KPN_02430 or ompF [KPN_00956] or ompN [KPN_01445] | -
TMAtex: Trimethylamine transport via diffusion (extracellular to periplasm) | Trimethylamine [extracellular space] <=> Trimethylamine [periplasm] | several | - | phoE [KPN_00282] or ompC [KPN_02636] or KPN_02430 or ompF [KPN_00956] or ompN [KPN_01445] | -
TREtex: Trehalose transport via diffusion (extracellular to periplasm) | Trehalose [extracellular space] <=> Trehalose [periplasm] | several | - | phoE [KPN_00282] or ompC [KPN_02636] or KPN_02430 or ompF [KPN_00956] or ompN [KPN_01445] | -
TRPtex: L-tryptophan transport via diffusion (extracellular to periplasm) | L-Tryptophan [extracellular space] <=> L-Tryptophan [periplasm] | several | - | phoE [KPN_00282] or ompC [KPN_02636] or KPN_02430 or ompF [KPN_00956] or ompN [KPN_01445] | -
TSULtex: Thiosulfate transport via diffusion (extracellular to periplasm) | Thiosulfate [extracellular space] <=> Thiosulfate [periplasm] | several | - | phoE [KPN_00282] or ompC [KPN_02636] or KPN_02430 or ompF [KPN_00956] or ompN [KPN_01445] | -
TUNGStex: Tungstate transport via diffusion (extracellular to periplasm) | Tungstate [extracellular space] <=> Tungstate [periplasm] | several | - | phoE [KPN_00282] or ompC [KPN_02636] or KPN_02430 or ompF [KPN_00956] or ompN [KPN_01445] | -
TYMtex: Tyramine transport via diffusion (extracellular to periplasm) | Tyramine [extracellular space] <=> Tyramine [periplasm] | several | - | phoE [KPN_00282] or ompC [KPN_02636] or KPN_02430 or ompF [KPN_00956] or ompN [KPN_01445] | -
TYRPtex: Phopho-L-tyrosine transport via diffusion (extracellular to periplasm) | Phosphotyrosine [extracellular space] <=> Phosphotyrosine [periplasm] | several | - | phoE [KPN_00282] or ompC [KPN_02636] or KPN_02430 or ompF [KPN_00956] or ompN [KPN_01445] | -
TYRtex: L-tyrosine transport via diffusion (extracellular to periplasm) | L-Tyrosine [extracellular space] <=> L-Tyrosine [periplasm] | several | - | phoE [KPN_00282] or ompC [KPN_02636] or KPN_02430 or ompF [KPN_00956] or ompN [KPN_01445] | -
UACGAMtex: UDP-N-acetyl-D-glucosamine transport via diffusion (extracellular to periplasm) | UDP-N-acetyl-D-glucosamine [extracellular space] <=> UDP-N-acetyl-D-glucosamine [periplasm] | several | - | phoE [KPN_00282] or ompC [KPN_02636] or KPN_02430 or ompF [KPN_00956] or ompN [KPN_01445] | -
UDPACGALtex: UDP-N-acetyl-D-galactosamine transport via diffusion (extracellular to periplasm) | UDP-N-acetyl-D-galactosamine [extracellular space] <=> UDP-N-acetyl-D-galactosamine [periplasm] | several | - | phoE [KPN_00282] or ompC [KPN_02636] or KPN_02430 or ompF [KPN_00956] or ompN [KPN_01445] | -
UDPGALtex: UDPgalactose transport via diffusion (extracellular to periplasm) | UDPgalactose [extracellular space] <=> UDPgalactose [periplasm] | several | - | phoE [KPN_00282] or ompC [KPN_02636] or KPN_02430 or ompF [KPN_00956] or ompN [KPN_01445] | -
UDPGLCURtex: UDP-D-glucuronate transport via diffusion (extracellular to periplasm) | UDP-D-glucuronate [extracellular space] <=> UDP-D-glucuronate [periplasm] | several | - | phoE [KPN_00282] or ompC [KPN_02636] or KPN_02430 or ompF [KPN_00956] or ompN [KPN_01445] | -
UDPGtex: UDPglucose transport via diffusion (extracellular to periplasm) | UDPglucose [extracellular space] <=> UDPglucose [periplasm] | several | - | phoE [KPN_00282] or ompC [KPN_02636] or KPN_02430 or ompF [KPN_00956] or ompN [KPN_01445] | -
UMPtex: UMP transport via diffusion (extracellular to periplasm) | UMP C9H11N2O9P [extracellular space] <=> UMP C9H11N2O9P [periplasm] | several | - | phoE [KPN_00282] or ompC [KPN_02636] or KPN_02430 or ompF [KPN_00956] or ompN [KPN_01445] | -
URAtex: Uracil transport via diffusion (extracellular to periplasm) | Uracil [extracellular space] <=> Uracil [periplasm] | several | - | phoE [KPN_00282] or ompC [KPN_02636] or KPN_02430 or ompF [KPN_00956] or ompN [KPN_01445] | -
UREAtex: Urea transport via diffusion (extracellular to periplasm) | Urea CH4N2O [extracellular space] <=> Urea CH4N2O [periplasm] | several | - | phoE [KPN_00282] or ompC [KPN_02636] or KPN_02430 or ompF [KPN_00956] or ompN [KPN_01445] | -
VALtex: L-valine transport via diffusion (extracellular to periplasm) | L-Valine [extracellular space] <=> L-Valine [periplasm] | several | - | phoE [KPN_00282] or ompC [KPN_02636] or KPN_02430 or ompF [KPN_00956] or ompN [KPN_01445] | -
XANtex: Xanthine transport via diffusion (extracellular to periplasm) | Xanthine [extracellular space] <=> Xanthine [periplasm] | several | - | phoE [KPN_00282] or ompC [KPN_02636] or KPN_02430 or ompF [KPN_00956] or ompN [KPN_01445] | -
XMPtex: XMP transport via diffusion (extracellular to periplasm) | Xanthosine 5'-phosphate [extracellular space] <=> Xanthosine 5'-phosphate [periplasm] | several | - | phoE [KPN_00282] or ompC [KPN_02636] or KPN_02430 or ompF [KPN_00956] or ompN [KPN_01445] | -
XTSNtex: Xanthosine transport via diffusion (extracellular to periplasm) | Xanthosine [extracellular space] <=> Xanthosine [periplasm] | several | - | phoE [KPN_00282] or ompC [KPN_02636] or KPN_02430 or ompF [KPN_00956] or ompN [KPN_01445] | -
XYLUtex: L-xylulose transport via diffusion (extracellular to periplasm) | L-Xylulose [extracellular space] <=> L-Xylulose [periplasm] | several | - | phoE [KPN_00282] or ompC [KPN_02636] or KPN_02430 or ompF [KPN_00956] or ompN [KPN_01445] | -
XYLtex: D-xylose transport via diffusion (extracellular to periplasm) | D-Xylose [extracellular space] <=> D-Xylose [periplasm] | several | - | phoE [KPN_00282] or ompC [KPN_02636] or KPN_02430 or ompF [KPN_00956] or ompN [KPN_01445] | -
Zn2tex: Zinc (Zn+2) transport via diffusion (extracellular to periplasm) | Zinc [extracellular space] <=> Zinc [periplasm] | several | - | phoE [KPN_00282] or ompC [KPN_02636] or KPN_02430 or ompF [KPN_00956] or ompN [KPN_01445] | -